AGORA2 Corynebacterium casei UCMA 3821: Propanoate metabolism
Organism: Corynebacterium casei UCMA 3821
8 reactions and 12 genes.

1. Acetoacetyl Coenzyme A:Acetate Coa-Transferase (AACOAT), EC 6.2.1.16
   Acetoacetate + ATP + CoA → Acetoacetyl-CoA + AMP + Diphosphate  (cytosol)
   Genes: (CCAS_RS12655 or CCAS_RS06045 or CCAS_RS12650 or CCAS_RS12645) and unknown gene

2. Acetate Coenzyme A Ligase (ADP-Forming) (ACCOAL), EC 6.2.1.13
   ATP + CoA + Propionate → ADP + phosphate + Propanoyl-CoA  (cytosol)
   Genes: CCAS_RS00580 and unknown gene

3. 2-Methylcitrate Synthase (MCITS), EC 2.3.3.5
   H2O + Oxaloacetate + Propanoyl-CoA → 2-methylcitrate(3-) + CoA + H+  (cytosol)
   Genes: CCAS_RS01200

4. 2-methylcitrate dehydratase (MCITD), EC 4.2.1.79
   2-methylcitrate(3-) → (Z)-but-2-ene-1,2,3-tricarboxylate + H2O  (cytosol)
   Genes: CCAS_RS01190 or CCAS_RS05015

5. 2-Methylisocitrate Dehydratase (MICITDr), EC 4.2.1.99
   (Z)-but-2-ene-1,2,3-tricarboxylate + H2O ⇌ (2S,3R)-3-hydroxybutane-1,2,3-tricarboxylate  (cytosol)
   Genes: CCAS_RS13385

6. methylisocitrate lyase (MCITL2), EC 4.1.3.30
   (2S,3R)-3-hydroxybutane-1,2,3-tricarboxylate ⇌ Pyruvate + Succinate  (cytosol)
   Genes: CCAS_RS01195

7. Phosphate acetyltransferase (PTA2), EC 2.3.1.8
   phosphate + Propanoyl-CoA → CoA + Propanoyl phosphate  (cytosol)
   Genes: CCAS_RS07665

8. Propionate kinase (PPAKr), EC 2.7.2.1
   ADP + Propanoyl phosphate ⇌ ATP + Propionate  (cytosol)
   Genes: CCAS_RS07670